Stanieria-Cyanosphaera (paromita98/RECONSTRUCTION-OF-GENOME-SCALE-METABOLIC-MODEL): acetylene degradation
Organism: Stanieria cyanosphaera
20 reactions and 4 genes.

- Phosphate + Acetyl-CoA ⇌ CoA + Acetylphosphate in the cytosol. acetyl-CoA:phosphate acetyltransferase (EC 2.3.1.8), no gene assigned.
- ATP + Acetate ⇌ ADP + Acetylphosphate in the cytosol. ATP:acetate phosphotransferase (EC 2.7.2.1), encoded by NC_019748_1_1037793_1036588.
- NAD + Ethanol ⇌ H+ + NADH + Acetaldehyde in the cytosol. Ethanol:NAD+ oxidoreductase (EC 1.1.1.1), encoded by NC_019748_1_3754520_3757081 or NC_019748_1_3991164_3990058.
- NAD + Glycerol ⇌ H+ + NADH + D-Glyceraldehyde in the cytosol. Glycerol:NAD+ oxidoreductase (EC 1.1.1.1), encoded by NC_019748_1_3754520_3757081 or NC_019748_1_3991164_3990058 or NC_019748_1_95174_94347.
- NAD + Retinol ⇌ H+ + NADH + Retinal in the cytosol. Retinol:NAD+ oxidoreductase (EC 1.1.1.1), encoded by NC_019748_1_3754520_3757081 or NC_019748_1_3991164_3990058.
- H+ + NADH + Propanal ⇌ NAD + Optal in the cytosol. Propane-1,3-diol:NAD+ 1-oxidoreductase (EC 1.1.1.1), encoded by NC_019748_1_3754520_3757081 or NC_019748_1_3991164_3990058.
- NAD + 2-phenylethanol ⇌ H+ + NADH + alpha-Tolualdehyde in the cytosol. Phenylethylalcohol:NAD+ oxidoreductase (EC 1.1.1.1), encoded by NC_019748_1_3754520_3757081 or NC_019748_1_3991164_3990058.
- NAD + Tyrosol ⇌ H+ + NADH + 4-Hydroxyphenylacetaldehyde in the cytosol. 4-Hydroxyphenylethanol:NAD+ oxidoreductase (EC 1.1.1.1), encoded by NC_019748_1_3754520_3757081 or NC_019748_1_3991164_3990058.
- NAD + 5beta-Cholestane-3alpha,7alpha,26-triol ⇌ H+ + NADH + 3alpha,7alpha-Dihydroxy-5beta-cholestan-26-al in the cytosol. rxn03282 (EC 1.1.1.1), encoded by NC_019748_1_3754520_3757081 or NC_019748_1_3991164_3990058.
- NAD + 3,4-Dihydroxyphenylethyleneglycol ⇌ H+ + NADH + 3,4-Dihydroxymandelaldehyde in the cytosol. 3,4-Dihydroxyphenylethyleneglycol:NAD+ oxidoreductase (EC 1.1.1.1), encoded by NC_019748_1_3754520_3757081 or NC_019748_1_3991164_3990058.
- H2O + Ethyne → Acetaldehyde in the cytosol. acetaldehyde hydro-lyase (EC 4.2.1.112), no gene assigned.
- NAD + Isoamyl alcohol ⇌ H+ + NADH + 3-Methylbutanal in the cytosol. 3-Methylbutanol:NAD(P) oxidoreductase (EC 1.1.1.1), encoded by NC_019748_1_3754520_3757081 or NC_019748_1_3991164_3990058.
- NAD + 1-Naphthalenemethanol ⇌ H+ + NADH + 1-Naphthaldehyde in the cytosol. 1-hydroxymethylnaphthalene:NAD+ oxidoreductase (EC 1.1.1.1), encoded by NC_019748_1_3754520_3757081 or NC_019748_1_3991164_3990058.
- NAD + (2-Naphthyl)methanol ⇌ H+ + NADH + 2-Naphthaldehyde in the cytosol. (2-naphthyl)methanol:NAD+ oxidoreductase (EC 1.1.1.1), encoded by NC_019748_1_3754520_3757081 or NC_019748_1_3991164_3990058.
- H+ + NADH + Chloral hydrate → H2O + NAD + Trichloroethanol in the cytosol. Trichloroethanol:NAD+ oxidoreductase (EC 1.1.1.1), encoded by NC_019748_1_3754520_3757081 or NC_019748_1_3991164_3990058.
- H+ + NADH + Aldophosphamide ⇌ NAD + Alcophosphamide in the cytosol. alcophosphamide:NAD+ oxidoreductase (EC 1.1.1.1), encoded by NC_019748_1_3754520_3757081 or NC_019748_1_3991164_3990058.
- NAD + 2-Phenyl-1,3-propanediol monocarbamate ⇌ H+ + NADH + 3-Carbamoyl-2-phenylpropionaldehyde in the cytosol. 2-phenyl-1,3-propanediol monocarbamate:NAD+ oxidoreductase (EC 1.1.1.1), encoded by NC_019748_1_3754520_3757081 or NC_019748_1_3991164_3990058.
- NAD + 4-Hydroxy-5-phenyltetrahydro-1,3-oxazin-2-one ⇌ H+ + NADH + 5-Phenyl-1,3-oxazinane-2,4-dione in the cytosol. 4-hydroxy-5-phenyltetrahydro-1,3-oxazin-2-one:NAD+ oxidoreductase (EC 1.1.1.1), encoded by NC_019748_1_3754520_3757081 or NC_019748_1_3991164_3990058.
- NAD + trans-3-Chloro-2-propene-1-ol ⇌ H+ + NADH + 3-Chloroallyl aldehyde in the cytosol. trans-3-Chloro-2-propene-1-ol:NAD+ oxidoreductase (EC 1.1.1.1), encoded by NC_019748_1_3754520_3757081 or NC_019748_1_3991164_3990058.
- NAD + cis-3-Chloro-2-propene-1-ol ⇌ H+ + NADH + cis-3-Chloroallyl aldehyde in the cytosol. cis-3-Chloro-2-propene-1-ol:NAD+ oxidoreductase (EC 1.1.1.1), encoded by NC_019748_1_3754520_3757081 or NC_019748_1_3991164_3990058.

Genes: NC_019748_1_1037793_1036588, NC_019748_1_3754520_3757081, NC_019748_1_3991164_3990058, NC_019748_1_95174_94347